Cardiolipin Biosynthesis CL(8:0/18:2(9Z,11Z)/20:0/22:0) (SMP0701811)

Organism: Rattus norvegicus
Category: Metabolite Pathway / Metabolic
Propagated by homology from SMP0241852

Description
Cardiolipin (CL) is an important component of the inner mitochondrial membrane where it constitutes about 20% of the total lipid composition. It is essential for the optimal function of numerous enzymes that are involved in mitochondrial energy metabolism (Wikipedia). Cardiolipin biosynthesis occurs mainly in the mitochondria, but there also exists an alternative synthesis route for CDP-diacylglycerol that takes place in the endoplasmic reticulum. This second route may supplement this pathway. All membrane-localized enzymes are coloured dark green in the image. First, dihydroxyacetone phosphate (or glycerone phosphate) from glycolysis is used by the cytosolic enzyme glycerol-3-phosphate dehydrogenase [NAD(+)] to synthesize sn-glycerol 3-phosphate. Second, the mitochondrial outer membrane enzyme glycerol-3-phosphate acyltransferase esterifies an acyl-group to the sn-1 position of sn-glycerol 3-phosphate to form 1-acyl-sn-glycerol 3-phosphate (lysophosphatidic acid or LPA). Third, the enzyme 1-acyl-sn-glycerol-3-phosphate acyltransferase converts LPA into phosphatidic acid (PA or 1,2-diacyl-sn-glycerol 3-phosphate) by esterifying an acyl-group to the sn-2 position of the glycerol backbone. PA is then transferred to the inner mitochondrial membrane to continue cardiolipin synthesis. Fourth, magnesium-dependent phosphatidate cytidylyltransferase catalyzes the conversion of PA into CDP-diacylglycerol. Fifth, CDP-diacylglycerol--glycerol-3-phosphate 3-phosphatidyltransferase synthesizes phosphatidylglycerophosphate (PGP). Sixth, phosphatidylglycerophosphatase and protein-tyrosine phosphatase dephosphorylates PGP to form phosphatidylglycerol (PG). Last, cardiolipin synthase catalyzes the synthesis of cardiolipin by transferring a phosphatidyl group from a second CDP-diacylglycerol to PG. It requires a divalent metal cation cofactor.

References
PMID 15057822, PMID 22673903, PMID 15489334, PMID 15632090